AGORA2 Bacteroides nordii CL02T12C05: CoA synthesis
Organism: Bacteroides nordii CL02T12C05
12 reactions and 13 genes.

1. acyl-carrier protein synthase, EC 2.7.8.7
   apoprotein + CoA → acyl carrier protein + H+ + adenosine 3,5-bismonophosphate(4-)  (cytosol)
   Genes: g.28918.CDS.2520

2. ATP:Pantothenate 4-Phosphotransferase, EC 2.7.1.33
   ATP + pantetheine ⇌ ADP + H+ + Pantetheine 4-phosphate  (cytosol)
   Genes: 997884.3.1458_9.peg

3. Phosphopantetheine Adenylyltransferase (Ec 2.7.7.3)
   ATP + H+ + Pantetheine 4-phosphate → Dephospho-CoA + Diphosphate  (cytosol)
   Genes: 997884.3.196_15.peg or 997884.3.423_16.peg or 997884.3.457_16.peg

4. Dephospho Coenzyme A Kinase, EC 2.7.1.24
   ATP + Dephospho-CoA → ADP + CoA + H+  (cytosol)
   Genes: 997884.3.1653_12.peg

5. 2 dehydropantoate formaldehyde lyase 3 methyl 2 oxobutanoate forming
   2-Dehydropantoate ⇌ 3-methyl-2-oxobutanoate + formaldehyde  (cytosol)
   Genes: g.28918.CDS.4011 or g.28918.CDS.2098

6. 3-methyl-2-oxobutanoate hydroxymethyltransferase, EC 2.1.2.11
   3-methyl-2-oxobutanoate + H2O + 5,10-Methylenetetrahydrofolate → 2-Dehydropantoate + 5,6,7,8-Tetrahydrofolate  (cytosol)
   Genes: 997884.3.2126.peg

7. 2-dehydropantoate 2-reductase, EC 1.1.1.169
   2-Dehydropantoate + H+ + NADPH → NADP+ + (R)-Pantoate  (cytosol)
   Genes: 997884.3.251.peg

8. pantothenate synthase, EC 6.3.2.1
   beta-alanine + ATP + (R)-Pantoate → AMP + H+ + (R)-Pantothenate + Diphosphate  (cytosol)
   Genes: 997884.3.1359.peg

9. Pantothenate Kinase, EC 2.7.1.33
   ATP + (R)-Pantothenate → D-4-Phosphopantothenate + ADP + H+  (cytosol)
   Genes: 997884.3.1458_9.peg

10. Phosphopantothenate-Cysteine Ligase, EC 6.3.2.-, 6.3.2.5
   D-4-Phosphopantothenate + ATP + L-cysteine → N-((R)-4-Phosphopantothenoyl)-L-cysteine + AMP + H+ + Diphosphate  (cytosol)
   Genes: 997884.3.peg.3623

11. Phosphopantothenoylcysteine Decarboxylase, EC 4.1.1.36
   N-((R)-4-Phosphopantothenoyl)-L-cysteine + H+ → CO2 + Pantetheine 4-phosphate  (cytosol)
   Genes: 997884.3.3623.peg

12. (R)-4-Phosphopantothenate:L-Cysteine Ligase Ec:6.3.2.5
   D-4-Phosphopantothenate + CTP + L-cysteine → N-((R)-4-Phosphopantothenoyl)-L-cysteine + CMP + H+ + Diphosphate  (cytosol)
   Genes: 997884.3.3623.peg